Cardiolipin Biosynthesis CL(i-12:0/a-25:0/i-19:0/i-12:0)[rac] (SMP0427014)

Organism: Mus musculus
Category: Metabolite Pathway / Metabolic

Description
Cardiolipin (CL) is an important component of the inner mitochondrial membrane where it constitutes about 20% of the total lipid composition. It is essential for the optimal function of numerous enzymes that are involved in mitochondrial energy metabolism (Wikipedia). Cardiolipin biosynthesis occurs mainly in the mitochondria, but there also exists an alternative synthesis route for CDP-diacylglycerol that takes place in the endoplasmic reticulum. This second route may supplement this pathway. All membrane-localized enzymes are coloured dark green in the image. First, dihydroxyacetone phosphate (or glycerone phosphate) from glycolysis is used by the cytosolic enzyme glycerol-3-phosphate dehydrogenase [NAD(+)] to synthesize sn-glycerol 3-phosphate. Second, the mitochondrial outer membrane enzyme glycerol-3-phosphate acyltransferase esterifies an acyl-group to the sn-1 position of sn-glycerol 3-phosphate to form 1-acyl-sn-glycerol 3-phosphate (lysophosphatidic acid or LPA). Third, the enzyme 1-acyl-sn-glycerol-3-phosphate acyltransferase converts LPA into phosphatidic acid (PA or 1,2-diacyl-sn-glycerol 3-phosphate) by esterifying an acyl-group to the sn-2 position of the glycerol backbone. PA is then transferred to the inner mitochondrial membrane to continue cardiolipin synthesis. Fourth, magnesium-dependent phosphatidate cytidylyltransferase catalyzes the conversion of PA into CDP-diacylglycerol. Fifth, CDP-diacylglycerol--glycerol-3-phosphate 3-phosphatidyltransferase synthesizes phosphatidylglycerophosphate (PGP). Sixth, phosphatidylglycerophosphatase and protein-tyrosine phosphatase dephosphorylates PGP to form phosphatidylglycerol (PG). Last, cardiolipin synthase catalyzes the synthesis of cardiolipin by transferring a phosphatidyl group from a second CDP-diacylglycerol to PG. It requires a divalent metal cation cofactor.

References
PMID 3027100, PMID 3755721, PMID 3015943, PMID 1721057, PMID 16682971, PMID 16141072